One subsystem of KBase model GCF_000091325.1, a genome-scale metabolic model of Shewanella violacea DSS12: 12 reactions and 10 genes.
The model file names no subsystems; reactions are grouped by the subsystem or pathway that their identifiers have in BiGG, VMH, KEGG or MetaCyc, so a group may be only a fragment of its pathway.

1. ATP:pantothenate 4'-phosphotransferase, EC 2.7.1.33
   ATP + PAN <-> ADP + H+ + 4-phosphopantothenate  (cytosol)
   Genes: SVI_RS19775
   KEGG R03018

2. (R)-4'-Phosphopantothenate:L-cysteine ligase, EC 6.3.2.5
   CTP + L-Cysteine + 4-phosphopantothenate -> PPi + CMP + 2 H+ + (R)-4'-Phosphopantothenoyl-L-cysteine  (cytosol)
   Genes: SVI_RS19185
   KEGG R04231

3. N-[(R)-4'-Phosphopantothenoyl]-L-cysteine carboxy-lyase, EC 4.1.1.36
   H+ + (R)-4'-Phosphopantothenoyl-L-cysteine -> CO2 + Phosphopantetheine  (cytosol)
   Genes: SVI_RS19185
   KEGG R03269

4. ATP:pantetheine-4'-phosphate adenylyltransferase, EC 2.7.7.3
   ATP + Phosphopantetheine <-> PPi + Dephospho-CoA  (cytosol)
   Genes: SVI_RS00520
   KEGG R03035

5. ATP:dephospho-CoA 3'-phosphotransferase, EC 2.7.1.24
   ATP + Dephospho-CoA -> ADP + CoA + H+  (cytosol)
   Genes: SVI_RS01220
   KEGG R00130

6. (R)-4'-Phosphopantothenate:L-cysteine ligase, EC 6.3.2.5, 6.3.2.51
   ATP + L-Cysteine + 4-phosphopantothenate -> PPi + AMP + 2 H+ + (R)-4'-Phosphopantothenoyl-L-cysteine  (cytosol)
   Genes: SVI_RS19185
   KEGG R04230

7. (R)-Pantoate:NADP+ 2-oxidoreductase, EC 1.1.1.169
   NADP + Pantoate <-> NADPH + H+ + 2-Dehydropantoate  (cytosol)
   Genes: SVI_RS18265 or SVI_RS15835
   KEGG R02472

8. 5,10-Methylenetetrahydrofolate:3-methyl-2-oxobutanoate hydroxymethyltransferase, EC 2.1.2.11
   H2O + 3-Methyl-2-oxobutanoate + 5-10-Methylenetetrahydrofolate <-> Tetrahydrofolate + 2-Dehydropantoate  (cytosol)
   Genes: SVI_RS17095
   KEGG R01226

9. 2,3-Dihydroxy-3-methylbutanoate:NADP+ oxidoreductase (isomerizing), EC 1.1.1.86
   NADPH + H+ + ALCTT <-> NADP + 2,3-Dihydroxy-isovalerate  (cytosol)
   Genes: SVI_RS18265
   KEGG R03051

10. 2,3-Dihydroxy-3-methylbutanoate hydro-lyase, EC 4.2.1.9
   2,3-Dihydroxy-isovalerate -> H2O + 3-Methyl-2-oxobutanoate  (cytosol)
   Genes: SVI_RS18245
   KEGG R01209

11. [Acyl-carrier-protein] 4'-pantetheine-phosphohydrolase, EC 3.1.4.14
   H2O + ACP -> 2 H+ + Phosphopantetheine + apo-ACP  (cytosol)
   Genes: SVI_RS07410
   KEGG R01623

12. CoA:apo-[acyl-carrier-protein] pantetheinephosphotransferase, EC 2.7.8.-, 2.7.8.7
   CoA + apo-ACP <-> Adenosine 3-5-bisphosphate + ACP  (cytosol)
   Genes: SVI_RS04435
   KEGG R01625

Subsystem: Pantothenate and CoA biosynthesis